Generated by homology with MetaCyc database (JunGeng/Microbiota-D3): 3-hydroxypropanoate/4-hydroxybutanate cycle
Organism: Dorea longicatena DSM 13814
3 reactions and 3 genes.

1. propionyl-CoA carboxylase;propionyl CoA carboxylase, EC 6.4.1.3
   ATP + hydrogencarbonate + propanoyl-CoA <=> ADP + (S)-methylmalonyl-CoA + H+ + phosphate  (system)
   Genes: NQ508_RS08070

2. acetyl-CoA carboxyltransferase;acetyl-CoA carboxylase;acetyl-CoA carboxytransferase;acetyl/propionyl-coa carboxylase alpha chain;Biotin carboxylase;acetyl CoA carboxytransferase, EC 2.1.3.15
   acetyl-CoA + a [BCCP dimer]-N6-carboxybiotinyl-L-lysine => malonyl-CoA + a [BCCP dimer]-N6-biotinyl-L-lysine  (system)
   Genes: NQ508_RS11895

3. biotin carboxylase;Biotin carboxylase, EC 6.3.4.14
   ATP + hydrogencarbonate + a [BCCP dimer]-N6-biotinyl-L-lysine => ADP + H+ + phosphate + a [BCCP dimer]-N6-carboxybiotinyl-L-lysine  (system)
   Genes: NQ508_RS11900

Genes: NQ508_RS11895, NQ508_RS11900, NQ508_RS08070